One subsystem of Path2Models BMID000000142698, a genome-scale metabolic model of Corynebacterium ulcerans 809: 71 reactions and 60 genes.
The model assigns no subsystems; reactions are grouped by the KEGG pathway of their KEGG reaction, so a group may be only a fragment of its pathway. Arrows are two-way because the pipeline did not curate directions.

reaction | equation | compartment | EC | gene rule | PMID
ATP:pyruvate 2-O-phosphotransferase | pyruvate + ATP ⇌ H(+) + ADP + phosphoenolpyruvate | intracellular | 2.7.1.40 | pyk [CULC809_01452] or ndk [CULC809_01670] | -
GTP:pyruvate 2-O-phosphotransferase | H(+) + pyruvate + GTP ⇌ H(+) + GDP(2-) + phosphoenolpyruvate | intracellular | 2.7.1.40 | pyk [CULC809_01452] or ndk [CULC809_01670] | -
2'-Deoxyguanosine 5'-diphosphate:oxidized-thioredoxin 2'-oxidoreductase | thioredoxin + GDP(2-) ⇌ thioredoxin disulfide + H2O + dGDP | intracellular | 1.17.4.1 | nrdF [CULC809_01744] or nrdE [CULC809_01746] or nrdF [CULC809_01799] | -
ATP:dGMP phosphotransferase | dGDP + ADP ⇌ ATP + dGMP(2-) | intracellular | 2.7.4.12, 2.7.4.8 | gmk [CULC809_01227] | -
2'-Deoxyguanosine 5'-triphosphate diphosphohydrolase | H2O + dGTP(3-) ⇌ H(+) + diphosphate(3-) + dGMP(2-) | intracellular | 3.5.4.25, 3.6.1.-, 3.6.1.19, 3.6.1.23, 3.6.1.55, 3.6.1.56 | CULC809_RS03880 [CULC809_00754] or rdgB [CULC809_01727] | -
5-phosphoribosylamine:diphosphate phospho-alpha-D-ribosyltransferase (glutamate-amidating) | H2O + L-glutamine zwitterion + 5-phosphoribosyl diphosphate ⇌ diphosphate(3-) + 5-phosphonato-D-ribosylaminium(1-) + L-glutamate | intracellular | 2.4.2.14 | purF [CULC809_01796] | -
Xanthosine-5'-phosphate:L-glutamine amido-ligase (AMP-forming) | H2O + 5'-xanthylate(2-) + ATP + L-glutamine zwitterion ⇌ 2 H(+) + diphosphate(3-) + GMP(3-) + AMP + L-glutamate | intracellular | 6.3.4.1, 6.3.5.2 | guaA [CULC809_00474] or CULC809_RS05830 [CULC809_01137] | -
5'-Phosphoribosylformylglycinamide:L-glutamine amido-ligase (ADP-forming) | H2O + ATP + L-glutamine zwitterion + N(2)-formyl-N(1)-(5-phospho-D-ribosyl)glycinamide(2-) ⇌ H(+) + 2-(Formamido)-N1-(5-prime-phosphoribosyl)acetamidine + ADP + L-glutamate + phosphate | intracellular | 6.3.5.3 | purL [CULC809_01801] or purQ [CULC809_01802] or purS [CULC809_01803] | -
2-(Formamido)-N1-(5-phosphoribosyl)acetamidine cyclo-ligase (ADP-forming) | H(+) + ATP + 2-(Formamido)-N1-(5-prime-phosphoribosyl)acetamidine ⇌ H(+) + 5-amino-1-(5-phosphonato-D-ribosyl)imidazol-3-ium + ADP + phosphate | intracellular | 6.3.3.1 | purM [CULC809_01795] | -
5-amino-1-(5-phospho-D-ribosyl)imidazole:carbon-dioxide ligase (ADP-forming) | 2 H(+) + 5-carboxylatoamino-1-(5-O-phosphonato-D-ribosyl)imidazole(3-) + ADP + phosphate ⇌ ATP + 5-amino-1-(5-phosphonato-D-ribosyl)imidazol-3-ium + bicarbonate | intracellular | 6.3.4.18 | CULC809_RS02780 [CULC809_00542] | -
Xanthosine-5'-phosphate:ammonia ligase (AMP-forming) | 2 H(+) + diphosphate(3-) + GMP(3-) + AMP ⇌ NH4(+) + 5'-xanthylate(2-) + ATP | intracellular | 6.3.4.1, 6.3.5.2 | guaA [CULC809_00474] or CULC809_RS05830 [CULC809_01137] | -
Deoxyadenosine aminohydrolase | H(+) + H2O + 2'-deoxyadenosine ⇌ NH4(+) + 2'-deoxyinosine | intracellular | 3.5.4.17, 3.5.4.4 | CULC809_RS02640 [CULC809_00513] | -
Deoxyinosine:orthophosphate ribosyltransferase | hypoxanthine + 2-deoxy-alpha-D-ribose 1-phosphate(2-) ⇌ phosphate + 2'-deoxyinosine | intracellular | 2.4.2.1, 2.4.2.4 | deoD [CULC809_00212] | -
Adenosine aminohydrolase | H(+) + H2O + adenosine ⇌ NH4(+) + inosine | intracellular | 3.5.4.4 | CULC809_RS02640 [CULC809_00513] | -
inosine:phosphate alpha-D-ribosyltransferase | hypoxanthine + alpha-D-ribose 1-phosphate(2-) ⇌ inosine + phosphate | intracellular | 2.4.2.1, 2.4.2.15, 2.4.2.44 | deoD [CULC809_00212] | -
Urea amidohydrolase | 2 H(+) + urea + H2O ⇌ CO(2) + 2 NH4(+) | intracellular | 3.5.1.5 | ureC [CULC809_01999] or CULC809_RS10240 [CULC809_02000] or CULC809_RS10245 [CULC809_02001] | -
IMP:NAD+ oxidoreductase | H(+) + NADH(2-) + 5'-xanthylate(2-) ⇌ IMP(2-) + H2O + NAD(+) | intracellular | 1.1.1.205 | guaB [CULC809_00471] or CULC809_RS02435 [CULC809_00472] or CULC809_RS07970 [CULC809_01556] | -
IMP:L-aspartate ligase (GDP-forming) | H(+) + IMP(2-) + L-aspartate(1-) + GTP ⇌ 2 H(+) + GDP(2-) + N(6)-(1,2-dicarboxylatoethyl)-AMP(4-) + phosphate | intracellular | 6.3.4.4 | CULC809_RS09885 [CULC809_01930] | -
N6-(1,2-dicarboxyethyl)AMP AMP-lyase (fumarate-forming) | AMP + fumarate(2-) ⇌ N(6)-(1,2-dicarboxylatoethyl)-AMP(4-) | intracellular | 4.3.2.2 | purB [CULC809_01807] | -
ATP:GMP phosphotransferase | H(+) + GMP(3-) + ATP ⇌ GDP(2-) + ADP | intracellular | 2.7.4.8 | gmk [CULC809_01227] | -
polyribonucleotide:phosphate guanylyltransferase | A 3'-phosphopolynucleotide + phosphate ⇌ GDP(2-) + A 3'-phosphopolynucleotide | intracellular | 2.7.7.8 | CULC809_RS07015 [CULC809_01364] | -
polyribonucleotide:phosphate adenylyltransferase | A 3'-phosphopolynucleotide + phosphate ⇌ A 3'-phosphopolynucleotide + ADP | intracellular | 2.7.7.8 | CULC809_RS07015 [CULC809_01364] | -
ATP:polynucleotide adenylyltransferase | ATP + A 3'-phosphopolynucleotide ⇌ diphosphate(3-) + A 3'-phosphopolynucleotide | intracellular | 2.7.7.19, 2.7.7.48, 2.7.7.6 | rpoB [CULC809_00366] or CULC809_RS01910 [CULC809_00367] or CULC809_RS02275 [CULC809_00440] or rpoZ [CULC809_01226] | -
GTP:RNA guanylyltransferase (DNA-directed) | A 3'-phosphopolynucleotide + GTP ⇌ diphosphate(3-) + A 3'-phosphopolynucleotide | intracellular | 2.7.7.48, 2.7.7.6 | rpoB [CULC809_00366] or CULC809_RS01910 [CULC809_00367] or CULC809_RS02275 [CULC809_00440] or rpoZ [CULC809_01226] | -
Deoxyadenosine 5'-triphosphate:DNA deoxynucleotidyltransferase (DNA-directed) | diphosphate(3-) + DNA ⇌ dATP + DNA | intracellular | 2.7.7.7 | dnaN [CULC809_00002] or CULC809_RS01025 [CULC809_00195] or CULC809_RS01080 [CULC809_00207] or CULC809_RS01420 [CULC809_00272] or CULC809_RS04675 [CULC809_00914] or CULC809_RS04845 [CULC809_00947] or polA [CULC809_00985] or CULC809_RS07545 [CULC809_01471] or dnaE [CULC809_01478] or holA [CULC809_01653] | -
2'-Deoxyadenosine 5'-triphosphate:oxydized-thioredoxin 2'-oxidoreductase | thioredoxin + ATP ⇌ thioredoxin disulfide + H2O + dATP | intracellular | 1.17.4.2 | CULC809_RS01975 [CULC809_00380] | -
ATP:dADP phosphotransferase | ATP + dADP ⇌ dATP + ADP | intracellular | 2.7.4.6 | ndk [CULC809_01670] or pyk [CULC809_01452] | -
dATP:pyruvate 2-O-phosphotransferase | pyruvate + dATP ⇌ H(+) + dADP + phosphoenolpyruvate | intracellular | 2.7.1.40 | pyk [CULC809_01452] or ndk [CULC809_01670] | -
2'-Deoxyadenosine 5'-diphosphate:oxidized-thioredoxin 2'-oxidoreductase | thioredoxin + ADP ⇌ thioredoxin disulfide + H2O + dADP | intracellular | 1.17.4.1 | nrdF [CULC809_01744] or nrdE [CULC809_01746] or nrdF [CULC809_01799] | -
ATP:dAMP phosphotransferase | dADP + ADP ⇌ ATP + dAMP | intracellular | 2.7.4.11, 2.7.4.3 | CULC809_RS02235 [CULC809_00432] | -
2'-Deoxyguanosine 5'-triphosphate:oxydized-thioredoxin 2'-oxidoreductase | thioredoxin + GTP ⇌ thioredoxin disulfide + H2O + dGTP(3-) | intracellular | 1.17.4.2 | CULC809_RS01975 [CULC809_00380] | -
ATP:dGDP phosphotransferase | H(+) + ATP + dGDP ⇌ dGTP(3-) + ADP | intracellular | 2.7.4.6 | ndk [CULC809_01670] or pyk [CULC809_01452] | -
Deoxyguanosine 5'-triphosphate:DNA deoxynucleotidyltransferase (DNA-directed) | diphosphate(3-) + DNA ⇌ dGTP(3-) + DNA | intracellular | 2.7.7.7 | dnaN [CULC809_00002] or CULC809_RS01025 [CULC809_00195] or CULC809_RS01080 [CULC809_00207] or CULC809_RS01420 [CULC809_00272] or CULC809_RS04675 [CULC809_00914] or CULC809_RS04845 [CULC809_00947] or polA [CULC809_00985] or CULC809_RS07545 [CULC809_01471] or dnaE [CULC809_01478] or holA [CULC809_01653] | -
dGTP triphosphohydrolase | H2O + dGTP(3-) ⇌ H(+) + triphosphate(4-) + 2'-deoxyguanosine | intracellular | 3.1.5.1 | CULC809_RS08170 [CULC809_01595] | -
Deoxyguanosine:orthophosphate ribosyltransferase | guanine + 2-deoxy-alpha-D-ribose 1-phosphate(2-) ⇌ 2'-deoxyguanosine + phosphate | intracellular | 2.4.2.1, 2.4.2.4 | deoD [CULC809_00212] | -
dGTP:pyruvate 2-O-phosphotransferase | pyruvate + dGTP(3-) ⇌ H(+) + dGDP + phosphoenolpyruvate | intracellular | 2.7.1.40 | pyk [CULC809_01452] or ndk [CULC809_01670] | -
AMP:diphosphate phospho-D-ribosyltransferase | adenine + 5-phosphoribosyl diphosphate ⇌ diphosphate(3-) + AMP | intracellular | 2.4.2.7, 2.4.2.8 | CULC809_RS06495 [CULC809_01266] | -
IMP:diphosphate phospho-D-ribosyltransferase | hypoxanthine + 5-phosphoribosyl diphosphate ⇌ diphosphate(3-) + IMP(2-) | intracellular | 2.4.2.8 | hpt [CULC809_01865] | -
Inosine 5'-triphosphate pyrophosphohydrolase | H2O + ITP(3-) ⇌ H(+) + diphosphate(3-) + IMP(2-) | intracellular | 3.6.1.-, 3.6.1.19, 3.6.1.8 | CULC809_RS03880 [CULC809_00754] or rdgB [CULC809_01727] | -
IMP 1,2-hydrolase (decyclizing) | IMP(2-) + H2O ⇌ 5-formamido-1-(5-phospho-D-ribosyl)imidazole-4-carboxamide(2-) | intracellular | 2.1.2.3, 3.5.4.10 | purH [CULC809_00689] | -
10-Formyltetrahydrofolate:5'-phosphoribosyl-5-amino-4-imidazolecarboxamide formyltransferase | 10-formyltetrahydrofolate(2-) + 5-amino-1-(5-phospho-D-ribosyl)imidazole-4-carboxamide(2-) ⇌ 5-formamido-1-(5-phospho-D-ribosyl)imidazole-4-carboxamide(2-) + (6S)-5,6,7,8-tetrahydrofolate | intracellular | 2.1.2.3 | purH [CULC809_00689] or purN [CULC809_00688] or CULC809_RS05645 [CULC809_01101] or CULC809_RS09815 [CULC809_01914] | -
5-formaminoimidazole-4-carboxamide-1-beta-D-ribofuranosyl 5'-monophosphate synthetase | ATP + 5-amino-1-(5-phospho-D-ribosyl)imidazole-4-carboxamide(2-) + formate ⇌ 5-formamido-1-(5-phospho-D-ribosyl)imidazole-4-carboxamide(2-) + ADP + phosphate | intracellular | 6.3.4.- | purH [CULC809_00689] | -
10-Formyltetrahydrofolate:5'-phosphoribosylglycinamide formyltransferase | H(+) + N(2)-formyl-N(1)-(5-phospho-D-ribosyl)glycinamide(2-) + (6S)-5,6,7,8-tetrahydrofolate ⇌ 10-formyltetrahydrofolate(2-) + N(1)-(5-phospho-D-ribosyl)glycinamide(1-) | intracellular | 2.1.2.2 | purN [CULC809_00688] or CULC809_RS09815 [CULC809_01914] or purH [CULC809_00689] or CULC809_RS05645 [CULC809_01101] | -
5-Phospho-D-ribosylamine:glycine ligase (ADP-forming) | H(+) + N(1)-(5-phospho-D-ribosyl)glycinamide(1-) + ADP + phosphate ⇌ glycine + ATP + 5-phosphonato-D-ribosylaminium(1-) | intracellular | 6.3.4.13 | purD [CULC809_01810] | -
5'-Inosinate phosphoribohydrolase | hypoxanthine + D-ribose 5-phosphate ⇌ IMP(2-) + H2O | intracellular | 3.2.2.12 | hpt [CULC809_01865] | -
XMP:pyrophosphate phosphoribosyltransferase | 9H-xanthine + 5-phosphoribosyl diphosphate ⇌ diphosphate(3-) + 5'-xanthylate(2-) | intracellular | 2.4.2.22, 2.4.2.8 | hpt [CULC809_01865] | -
GMP:diphosphate 5-phospho-alpha-D-ribosyltransferase | guanine + 5-phosphoribosyl diphosphate ⇌ diphosphate(3-) + GMP(3-) | intracellular | 2.4.2.22, 2.4.2.7, 2.4.2.8 | hpt [CULC809_01865] or CULC809_RS06495 [CULC809_01266] | -
GTP diphosphohydrolase (diphosphate-forming) | H2O + GTP ⇌ H(+) + diphosphate(3-) + GMP(3-) | intracellular | 3.5.4.25, 3.6.1.19, 3.6.1.55, 3.6.1.8, 3.6.1.9 | CULC809_RS03880 [CULC809_00754] or rdgB [CULC809_01727] | -
XTP pyrophosphohydrolase | H(+) + diphosphate(3-) + 5'-xanthylate(2-) ⇌ XTP(3-) + H2O | intracellular | 3.6.1.-, 3.6.1.19 | CULC809_RS03880 [CULC809_00754] or rdgB [CULC809_01727] | -
2'-Deoxyinosine-5'-triphosphate pyrophosphohydrolase | dITP + H2O ⇌ H(+) + diphosphate(3-) + dIMP | intracellular | 3.6.1.-, 3.6.1.19 | CULC809_RS03880 [CULC809_00754] or rdgB [CULC809_01727] | -
1-(5'-Phosphoribosyl)-5-amino-4-imidazolecarboxamide:pyrophosphate phosphoribosyltransferase | 5-phosphoribosyl diphosphate + 5-amino-4-imidazolecarboxyamide ⇌ diphosphate(3-) + 5-amino-1-(5-phospho-D-ribosyl)imidazole-4-carboxamide(2-) | intracellular | 2.4.2.7 | CULC809_RS06495 [CULC809_01266] | -
1-(5'-Phosphoribosyl)-5-amino-4-(N-succinocarboxamide)-imidazole AMP-lyase | (2S)-2-[5-amino-1-(5-O-phosphonato-beta-D-ribosyl)imidazole-4-carboxamido]succinate ⇌ 5-amino-1-(5-phospho-D-ribosyl)imidazole-4-carboxamide(2-) + fumarate(2-) | intracellular | 4.3.2.2 | purB [CULC809_01807] | -
ATP:GDP phosphotransferase | H(+) + GTP + ADP ⇌ ATP + GDP(2-) | intracellular | 2.7.4.6, 2.7.4.8 | ndk [CULC809_01670] or pyk [CULC809_01452] | -
ATP:D-ribose-5-phosphate diphosphotransferase | H(+) + AMP + 5-phosphoribosyl diphosphate ⇌ ATP + D-ribose 5-phosphate | intracellular | 2.7.6.1 | CULC809_RS03840 [CULC809_00747] | -
D-Ribose 1,5-phosphomutase | alpha-D-ribose 1-phosphate(2-) ⇌ D-ribose 5-phosphate | intracellular | 5.4.2.2, 5.4.2.7 | pgm [CULC809_01760] | -
AMP phosphoribohydrolase | adenine + D-ribose 5-phosphate ⇌ AMP + H2O | intracellular | 3.2.2.4 | amn [CULC809_00095] | -
ADP-ribose ribophosphohydrolase | H2O + ADP-D-ribose ⇌ 2 H(+) + AMP + D-ribose 5-phosphate | intracellular | 3.6.1.-, 3.6.1.13, 3.6.1.21, 3.6.1.53 | CULC809_RS05250 [CULC809_01024] | -
1-(5-Phosphoribosyl)-5-amino-4-carboxyimidazole:L-aspartate ligase (ADP-forming) | H(+) + (2S)-2-[5-amino-1-(5-O-phosphonato-beta-D-ribosyl)imidazole-4-carboxamido]succinate + ADP + phosphate ⇌ ATP + L-aspartate(1-) + 5-amino-1-(5-phosphonato-D-ribosyl)imidazole-4-carboxylate | intracellular | 6.3.2.6 | CULC809_RS09305 [CULC809_01806] | -
5-carboxyamino-1-(5-phospho-D-ribosyl)imidazole carboxymutase | 5-amino-1-(5-phosphonato-D-ribosyl)imidazole-4-carboxylate ⇌ 5-carboxylatoamino-1-(5-O-phosphonato-D-ribosyl)imidazole(3-) | intracellular | 5.4.99.18 | purE [CULC809_00543] | -
ATP:ADP phosphatransferase | ATP + ADP ⇌ ATP + ADP | intracellular | 2.4.2.12, 2.7.4.6, 3.6.4.10 | ndk [CULC809_01670] or pyk [CULC809_01452] | -
ATP:AMP phosphotransferase | AMP + ATP ⇌ 2 ADP | intracellular | 2.7.4.3 | CULC809_RS02235 [CULC809_00432] | -
ATP:IDP phosphotransferase | H(+) + ATP + IDP ⇌ ITP(3-) + ADP | intracellular | 2.7.4.6 | ndk [CULC809_01670] | -
Adenosine:phosphate alpha-D-ribosyltransferase | adenosine + phosphate ⇌ adenine + alpha-D-ribose 1-phosphate(2-) | intracellular | 2.4.2.1, 2.4.2.28 | deoD [CULC809_00212] | -
Deoxyadenosine:orthophosphate ribosyltransferase | adenine + 2-deoxy-alpha-D-ribose 1-phosphate(2-) ⇌ 2'-deoxyadenosine + phosphate | intracellular | 2.4.2.1, 2.4.2.4 | deoD [CULC809_00212] | -
Adenosine ribohydrolase | H2O + adenosine ⇌ adenine + beta-D-ribose | intracellular | 3.2.2.1, 3.2.2.7, 3.2.2.8 | deoD [CULC809_00212] | -
Xanthosine:orthophosphate ribosyltransferase | 9H-xanthine + alpha-D-ribose 1-phosphate(2-) ⇌ xanthosine + phosphate | intracellular | 2.4.2.-, 2.4.2.1 | deoD [CULC809_00212] | -
guanosine:phosphate alpha-D-ribosyltransferase | guanine + alpha-D-ribose 1-phosphate(2-) ⇌ guanosine + phosphate | intracellular | 2.4.2.1, 2.4.2.15 | deoD [CULC809_00212] | -
guanosine 3'-diphosphate 5'-triphosphate 5'-phosphohydrolase | 2 H(+) + guanosine 3',5'-bis(diphosphate) + phosphate ⇌ H(+) + guanosine 3'-diphosphate 5'-triphosphate + H2O | intracellular | 3.6.1.11, 3.6.1.40 | CULC809_RS01585 [CULC809_00305] or CULC809_RS03905 [CULC809_00759] | -
ATP:GTP 3'-diphosphotransferase | H(+) + AMP + guanosine 3'-diphosphate 5'-triphosphate ⇌ ATP + GTP | intracellular | 2.7.6.5 | CULC809_RS06490 [CULC809_01265] | -
ATP:dIDP phosphotransferase | dIDP + ATP ⇌ dITP + ADP | intracellular | 2.7.4.6 | ndk [CULC809_01670] | -
ATP:adenylylsulfate 3'-phosphotransferase | H(+) + 3'-phosphoadenosine-5'-phosphosulfate + ADP ⇌ adenosine 5'-phosphosulfate + ATP | intracellular | 2.7.1.25 | CULC809_RS03485 [CULC809_00677] | -

Genes: pyk, ndk, CULC809_RS03840, pgm, nrdF, nrdE, purF, purD, purN, CULC809_RS09815, purH, CULC809_RS05645, purM, purB, CULC809_RS09305, CULC809_RS07015, rpoB, CULC809_RS01910, CULC809_RS02275, rpoZ, CULC809_RS01975, dnaN, CULC809_RS01025, CULC809_RS01080, CULC809_RS01420, CULC809_RS04675, CULC809_RS04845, polA, CULC809_RS07545, dnaE, holA, CULC809_RS02235, CULC809_RS09885, CULC809_RS06495, CULC809_RS02640, deoD, amn, guaB, CULC809_RS02435, CULC809_RS07970, guaA, CULC809_RS05830, hpt, gmk, ureC, CULC809_RS10240, CULC809_RS10245, CULC809_RS01585, CULC809_RS03905, CULC809_RS06490, purL, purQ, purS, CULC809_RS03880, rdgB, CULC809_RS08170, CULC809_RS05250, CULC809_RS02780, purE, CULC809_RS03485

Subsystem: Purine metabolism